One subsystem of KBase model GCF_000008525.1, a genome-scale metabolic model of Helicobacter pylori 26695: 51 reactions and 20 genes.
The model file names no subsystems; reactions are grouped by the subsystem or pathway that their identifiers have in BiGG, VMH, KEGG or MetaCyc, so a group may be only a fragment of its pathway.

- H+ [extracellular space] + Fumarate [extracellular space] <-> H+ [cytosol] + Fumarate [cytosol]. Transport of dicarboxylates, extracellular (EC 2.A.56.-.-), encoded by HP0724.
- Succinate [extracellular space] + H+ [extracellular space] <-> Succinate [cytosol] + H+ [cytosol]. Transport of succinate, extracellular (EC 2.A.56.-.-), encoded by HP0724.
- H2O [cytosol] + ATP [cytosol] + L-methionine R-oxide [extracellular space] -> ADP [cytosol] + Phosphate [cytosol] + H+ [cytosol] + L-methionine R-oxide [cytosol]. L-methionine R-oxide transport via ABC system, encoded by HP1577 and HP1564.
- H2O [cytosol] + ATP [cytosol] + Pb [cytosol] -> ADP [cytosol] + Phosphate [cytosol] + H+ [cytosol] + Pb [extracellular space]. Lead (Pb+2) ABC transporter, encoded by HP1503.
- H2O [cytosol] + ATP [cytosol] + L-alanylglycine [extracellular space] -> ADP [cytosol] + Phosphate [cytosol] + H+ [cytosol] + L-alanylglycine [cytosol]. oligopeptide-transporting ATPase (EC 3.6.3.23, 3.A.1.5.-), encoded by HP0251 or HP0250 or HP0298 or HP1252.
- H2O [cytosol] + ATP [cytosol] + ala-L-Thr-L [extracellular space] -> ADP [cytosol] + Phosphate [cytosol] + H+ [cytosol] + ala-L-Thr-L [cytosol]. Dipeptide transport via ABC system (ala-thr) (EC 3.A.1.5.-), encoded by HP0251 or HP0250 or HP0298 or HP1252.
- PPi [cytosol] + H+ [cytosol] -> PPi [extracellular space] + H+ [extracellular space]. phosphate ABC transporter permease protein, encoded by HP1491.
- H2O [cytosol] + ATP [cytosol] + ala-L-glu-L [extracellular space] -> ADP [cytosol] + Phosphate [cytosol] + H+ [cytosol] + ala-L-glu-L [cytosol]. Dipeptide transport via ABC system (ala-glu) (EC 3.A.1.5.-), encoded by HP0251 or HP0250 or HP0298 or HP1252.
- H+ [extracellular space] + L-Leucine [extracellular space] <-> H+ [cytosol] + L-Leucine [cytosol]. Branched chain amino acid:H+ symporter (Leucine), encoded by HP1330.
- H2O [cytosol] + ATP [cytosol] + Cys-Gly [extracellular space] -> ADP [cytosol] + Phosphate [cytosol] + H+ [cytosol] + Cys-Gly [cytosol]. oligopeptide-transporting ATPase (EC 3.6.3.23, 3.A.1.5.-), encoded by HP0251 or HP0250 or HP0298 or HP1252.
- H2O [cytosol] + ATP [cytosol] + Ni2+ [extracellular space] -> ADP [cytosol] + Phosphate [cytosol] + H+ [cytosol] + Ni2+ [cytosol]. nickel transport via ABC system (EC 3.6.3.24, 7.2.2.i), encoded by HP1077.
- H2O [cytosol] + ATP [cytosol] + Gly-Met [extracellular space] -> ADP [cytosol] + Phosphate [cytosol] + H+ [cytosol] + Gly-Met [cytosol]. oligopeptide-transporting ATPase (EC 3.6.3.23, 3.A.1.5.-), encoded by HP0251 or HP0250 or HP0298 or HP1252.
- 0.5 O2 [cytosol] + 2.5 H+ [cytosol] + Ubiquinol-8 [cytosol] -> H2O [cytosol] + 2.5 H+ [extracellular space] + Ubiquinone-8 [cytosol]. cytochrome oxidase bo3 (ubiquinol-8: 2.5 protons), encoded by HP1540 and HP1539.
- H2O [cytosol] + ATP [cytosol] + ala-L-asp-L [extracellular space] -> ADP [cytosol] + Phosphate [cytosol] + H+ [cytosol] + ala-L-asp-L [cytosol]. oligopeptide-transporting ATPase (EC 3.6.3.23, 3.A.1.5.-), encoded by HP0251 or HP0250 or HP0298 or HP1252.
- H+ [extracellular space] + L-Isoleucine [extracellular space] <-> H+ [cytosol] + L-Isoleucine [cytosol]. Branched chain amino acid:H+ symporter (Isoleucine), encoded by HP1330.
- H2O [cytosol] + ATP [cytosol] + Gly-Phe [extracellular space] -> ADP [cytosol] + Phosphate [cytosol] + H+ [cytosol] + Gly-Phe [cytosol]. Gly-Phe ABC transporters (EC 3.A.1.5.-), encoded by HP0251 or HP0250 or HP0298 or HP1252.
- L-Serine [extracellular space] + H+ [extracellular space] <-> L-Serine [cytosol] + H+ [cytosol]. SERt2 (EC 2.A.42.-.-), encoded by HP0133.
- L-Aspartate [extracellular space] + H+ [extracellular space] <-> L-Aspartate [cytosol] + H+ [cytosol]. Aspartate-H+ symport, encoded by HP0724.
- H2O [cytosol] + ATP [cytosol] + Gly-Cys [extracellular space] -> ADP [cytosol] + Phosphate [cytosol] + H+ [cytosol] + Gly-Cys [cytosol]. Gly-Cys ABC transporters (EC 3.A.1.5.-), encoded by HP0251 or HP0250 or HP0298 or HP1252.
- H2O [cytosol] + ATP [cytosol] + Gly-Gln [extracellular space] -> ADP [cytosol] + Phosphate [cytosol] + H+ [cytosol] + Gly-Gln [cytosol]. oligopeptide-transporting ATPase (EC 3.6.3.23, 3.A.1.5.-), encoded by HP0251 or HP0250 or HP0298 or HP1252.
- H+ [extracellular space] + L-Asparagine [extracellular space] <-> H+ [cytosol] + L-Asparagine [cytosol]. L-asparagine transport in via proton symport, encoded by HP0724.
- Phosphate [extracellular space] + H+ [extracellular space] <-> Phosphate [cytosol] + H+ [cytosol]. Inorganic phosphate transporter (EC 2.A.20.-.-), encoded by HP1491.
- H2O [cytosol] + ATP [cytosol] + Gly-Tyr [extracellular space] -> ADP [cytosol] + Phosphate [cytosol] + H+ [cytosol] + Gly-Tyr [cytosol]. Gly-Try ABC transporters (EC 3.A.1.5.-), encoded by HP0251 or HP0250 or HP0298 or HP1252.
- H+ [cytosol] + Na+ [extracellular space] <-> H+ [extracellular space] + Na+ [cytosol]. Proton sodium antiport, encoded by HP1552 or HP1183 or HP1183.
- Co2+ [cytosol] <-> Co2+ [extracellular space]. cobalt transport in/out via permease (no H+), encoded by HP1344.
- H2O [cytosol] + ATP [cytosol] + L-Methionine S-oxide [extracellular space] -> ADP [cytosol] + Phosphate [cytosol] + H+ [cytosol] + L-Methionine S-oxide [cytosol]. L-methionine S-oxide transport via ABC system, encoded by HP1577 and HP1564.
- 2-Oxoglutarate [extracellular space] + H+ [extracellular space] <-> 2-Oxoglutarate [cytosol] + H+ [cytosol]. Transport of a-ketoglutarate, extracellular (EC 2.A.1.6.-), encoded by HP1091.
- H2O [cytosol] + ATP [cytosol] + Ala-Leu [extracellular space] -> ADP [cytosol] + Phosphate [cytosol] + H+ [cytosol] + Ala-Leu [cytosol]. oligopeptide-transporting ATPase (EC 3.6.3.23, 3.A.1.5.-), encoded by HP0251 or HP0250 or HP0298 or HP1252.
- H2O [cytosol] + ATP [cytosol] + gly-asp-L [extracellular space] -> ADP [cytosol] + Phosphate [cytosol] + H+ [cytosol] + gly-asp-L [cytosol]. oligopeptide-transporting ATPase (EC 3.6.3.23), encoded by HP0251 or HP0250 or HP0298 or HP1252.
- H2O [cytosol] + ATP [cytosol] + gly-pro-L [extracellular space] -> ADP [cytosol] + Phosphate [cytosol] + H+ [cytosol] + gly-pro-L [cytosol]. Dipeptide transport via ABC system (gly-pro-L) (EC 3.A.1.5.-), encoded by HP0251 or HP0250 or HP0298 or HP1252.
- Sulfate [extracellular space] + H+ [extracellular space] <-> Sulfate [cytosol] + H+ [cytosol]. sulfate transport in via proton symport (EC 2.A.53.-.-), encoded by HP0228.
- H2O [cytosol] + ATP [cytosol] + Gly-Leu [extracellular space] -> ADP [cytosol] + Phosphate [cytosol] + H+ [cytosol] + Gly-Leu [cytosol]. Gly-Leu ABC transporters (EC 3.A.1.5.-), encoded by HP0251 or HP0250 or HP0298 or HP1252.
- O2 [extracellular space] <-> O2 [cytosol]. O2 transport via diffusion, no gene assigned.
- H2O [cytosol] + ATP [cytosol] + gly-glu-L [extracellular space] -> ADP [cytosol] + Phosphate [cytosol] + H+ [cytosol] + gly-glu-L [cytosol]. Dipeptide transport via ABC system (gly-glu), encoded by HP0251 or HP0250 or HP0298 or HP1252.
- H+ [extracellular space] + L-Valine [extracellular space] <-> H+ [cytosol] + L-Valine [cytosol]. L-valine transport in via proton symport, encoded by HP1330.
- H2O [cytosol] + ATP [cytosol] + Ala-Gln [extracellular space] -> ADP [cytosol] + Phosphate [cytosol] + H+ [cytosol] + Ala-Gln [cytosol]. oligopeptide-transporting ATPase (EC 3.6.3.23, 3.A.1.5.-), encoded by HP0251 or HP0250 or HP0298 or HP1252.
- H2O [cytosol] + ATP [cytosol] + met-L-ala-L [extracellular space] -> ADP [cytosol] + Phosphate [cytosol] + H+ [cytosol] + met-L-ala-L [cytosol]. Dipeptide transport via ABC system (met-ala) (EC 3.A.1.5.-), encoded by HP0251 or HP0250 or HP0298 or HP1252.
- H2O [cytosol] + ATP [cytosol] + gly-asn-L [extracellular space] -> ADP [cytosol] + Phosphate [cytosol] + H+ [cytosol] + gly-asn-L [cytosol]. Dipeptide transport via ABC system (gly-asn) (EC 3.A.1.5.-), encoded by HP0251 or HP0250 or HP0298 or HP1252.
- H2O [cytosol] + ATP [cytosol] + Ala-His [extracellular space] -> ADP [cytosol] + Phosphate [cytosol] + H+ [cytosol] + Ala-His [cytosol]. oligopeptide-transporting ATPase (EC 3.6.3.23, 3.A.1.5.-), encoded by HP0251 or HP0250 or HP0298 or HP1252.
- H+ [extracellular space] + L-Malate [extracellular space] <-> H+ [cytosol] + L-Malate [cytosol]. Maltose permease MAL31 (EC 2.A.56.-.-), encoded by HP0724.
- CO2 [extracellular space] <-> CO2 [cytosol]. CO2 transporter via diffusion, no gene assigned.
- NH3 [extracellular space] -> NH3 [cytosol]. Ammonia transport via diffusion, no gene assigned.
- Glycolaldehyde [cytosol] -> Glycolaldehyde [extracellular space]. Glycoaldehydye reversible transport, no gene assigned.
- Cl- [extracellular space] -> Cl- [cytosol]. chlorideion transport out via diffusion, no gene assigned.
- Zn2+ [extracellular space] + H+ [cytosol] + K+ [cytosol] -> Zn2+ [cytosol] + H+ [extracellular space] + K+ [extracellular space]. ZN2t4, no gene assigned.
- H2O [cytosol] + ATP [cytosol] + Cu2+ [extracellular space] -> ADP [cytosol] + Phosphate [cytosol] + Cu2+ [cytosol] + H+ [cytosol]. Copper transport via ABC system, encoded by HP1503.
- H2O [cytosol] + ATP [cytosol] + Cu2+ [cytosol] -> ADP [cytosol] + Phosphate [cytosol] + Cu2+ [extracellular space] + H+ [cytosol]. Copper-transporting ATPase (EC 3.6.3.-, 3.6.3.4, 3.A.3.-.-), encoded by HP1503.
- H2O [cytosol] + ATP [cytosol] + Mg [extracellular space] -> ADP [cytosol] + Phosphate [cytosol] + H+ [cytosol] + Mg [cytosol]. Mg2+-importing ATPase (EC 3.6.3.2, 7.2.2.m), no gene assigned.
- Mg [cytosol] <-> Mg [extracellular space]. magnesium transport in/out via permease (no H+) (EC 1.A.35.-.-), encoded by HP1344.
- L-Proline [cytosol] <-> L-Proline [extracellular space]. EX_pro_L_e, encoded by HP0936.
- H+ [extracellular space] + L-Proline [extracellular space] <-> H+ [cytosol] + L-Proline [cytosol]. L-proline transport in via proton symport, encoded by HP0936.

Subsystem: Transport